D-Glutamine and D-glutamate metabolism in Rickettsia typhi str. B9991CWPP
Subsystem of Path2Models BMID000000141485, a genome-scale metabolic model of Rickettsia typhi str. B9991CWPP. It holds 5 reactions and 5 genes.
The model assigns no subsystems; reactions are grouped by the KEGG pathway of their KEGG reaction, so a group may be only a fragment of its pathway. Arrows are two-way because the pipeline did not curate directions.

1. UDP-N-acetylmuramoyl-L-alanine:D-glutamate ligase(ADP-forming) (MNXR5205_i), EC 6.3.2.9
   H(+) + ADP + phosphate + UDP-N-acetylmuramoyl-L-alanyl-D-glutamate(4-) ⇌ UDP-N-acetylmuramoyl-L-alaninate(3-) + ATP + D-glutamate  (intracellular)
   Genes: RTB9991CWPP_01960
   KEGG R02783

2. UDP-N-acetylmuramate:L-alanine ligase (ADP-forming) (MNXR55986_i), EC 6.3.2.8
   H(+) + UDP-N-acetylmuramoyl-L-alaninate(3-) + ADP + phosphate ⇌ ATP + L-alanine zwitterion + UDP-N-acetyl-alpha-D-muramate  (intracellular)
   Genes: RTB9991CWPP_01165
   KEGG R03193

3. L-Glutamine amidohydrolase (MNXR32746_i), EC 1.4.1.13, 1.4.7.1, 3.5.1.2, 3.5.1.38, 4.3.3.6, 6.3.5.4, 6.3.5.5
   H2O + L-glutamine zwitterion ⇌ NH4(+) + L-glutamate  (intracellular)
   Genes: RTB9991CWPP_02355
   KEGG R00256

4. L-glutamate:NAD+ oxidoreductase (deaminating) (MNXR32818_i), EC 1.4.1.2, 1.4.1.3, 1.4.1.4
   H2O + NAD(+) + L-glutamate ⇌ H(+) + NADH(2-) + NH4(+) + 2-oxoglutarate  (intracellular)
   Genes: RTB9991CWPP_03580 or RTB9991CWPP_00215
   KEGG R00243

5. L-Glutamate:NADP+ oxidoreductase (deaminating) (MNXR33333_i), EC 1.4.1.13, 1.4.1.2, 1.4.1.3, 1.4.1.4
   H2O + NADP(+) + L-glutamate ⇌ H(+) + NH4(+) + 2-oxoglutarate + NADPH  (intracellular)
   Genes: RTB9991CWPP_00215 or RTB9991CWPP_03580
   KEGG R00248